Organism: Fusobacterium periodonticum 1_1_41FAA
Category: Metabolite Pathway / Metabolic
Propagated by homology from SMP0000940

## Summary
The sulfur metabolism pathway starts in three possible ways. The first is the uptake of sulfate through an active transport reaction via a sulfate transport system containing an ATP-binding protein which hydrolyses ATP. Sulfate is converted by the sulfate adenylyltransferase enzymatic complex to adenosine phosphosulfate through the addition of adenine from a molecule of ATP, along with one phosphate group. Adenosine phosphosulfate is further converted to phoaphoadenosine phosphosulfate through an ATP hydrolysis and dehydrogenation reaction by the adenylyl-sulfate kinase. Phoaphoadenosine phosphosulfate is finally dehydrogenated and converted to sulfite by phosphoadenosine phosphosulfate reductase. This reaction requires magnesium, and adenosine 3',5'-diphosphate is the bi-product. A thioredoxin is also oxidized. Sulfite can also be produced from the dehydrogenation of cyanide along with the conversion of thiosulfate to thiocyanate by the thiosulfate sulfurtransferase enzymatic complex. Sulfite next undergoes a series of reactions that lead to the production of pyruvic acid, which is a precursor for pathways such as gluconeogenesis. The first reaction in this series is the conversion of sulfite to hydrogen sulfide through hygrogenation and the deoxygenation of sulfite to form a water molecule. The reaction is catalyzed by the sulfite reductase [NADPH] flavoprotein alpha and beta components. Siroheme, 4Fe-4S, flavin mononucleotide, and FAD function as cofactors or prosthetic groups. Hydrogen sulfide next undergoes dehydrogenation in a reversible reaction to form L-Cysteine and acetic acid, via the cysteine synthase complex and the coenzyme pyridoxal 5'-phosphate. L-Cysteine is dehydrogenated and converted to 2-aminoacrylic acid (a bronsted acid) and hydrogen sulfide(which may be reused) by a larger enzymatic complex composed of cysteine synthase A/B, protein malY, cystathionine-β-lyase, and tryptophanase, along with the coenzyme pyridoxal 5'-phosphate. 2-aminoacrylic acid isomerizes to 2-iminopropanoate, which along with a water molecule and a hydrogen ion is lastly converted to pyruvic acid and ammonium in a spontaneous fashion. The second possible initial starting point for sulfur metabolism is the import of taurine(an alternate sulfur source) into the cytoplasm via the taurine ABC transporter complex. Taurine, oxoglutaric acid, and oxygen are converted to sulfite by the alpha-ketoglutarate-dependent taurine dioxygenase. Carbon dioxide, succinic acid, and aminoacetaldehyde are bi-products of this reaction. Sulfite next enters pyruvic acid synthesis as already described. The third variant of sulfur metabolism starts with the import of an alkyl sulfate, in this case 1-butanesulfonate, into the cytoplasm via an aliphatic sulfonate ABC transporter complex which hydrolyses ATP. 1-butanesulfonate is dehydrogenated and along with oxygen is converted to sulfite and betaine aldehyde by the FMNH2-dependent alkanesulfonate monooxygenase enzyme. Water and flavin mononucleotide(which is used in a subsequent reaction as a prosthetic group) are also produced. Sulfite is next converted to pyruvic acid by the process already described.

Pathway: Sulfur Metabolism (Butanesulfonate) (SMP0443542)